Pyrimidine metabolism in an organism or community that the file does not name
Subsystem of S71_minglc_871_04-11-2021 (andreas-wagner-uzh/community-assembly-2022), a genome-scale metabolic model of an organism or community that the file does not name. It holds 9 reactions.
The model file names no subsystems; reactions are grouped by the subsystem or pathway that their identifiers have in BiGG, VMH, KEGG or MetaCyc, so a group may be only a fragment of its pathway.

1. (S)-Dihydroorotate:(acceptor) oxidoreductase
   NAD + dhor-S ⇌ NADH + H+ + orot  (cytosol)

2. dTTP nucleotidohydrolase
   H2O + TTP → Phosphate + dTDP  (cytosol)

3. Cytidine aminohydrolase
   H2O + cytd → NH3 + uri  (cytosol)

4. dGTP:uridine 5'-phosphotransferase
   dGTP + uri → ump + dGDP  (cytosol)

5. dCTP:uridine 5'-phosphotransferase
   uri + dCTP → ump + dcdp  (cytosol)

6. Cytosine aminohydrolase
   H2O + csn → NH3 + ura  (cytosol)

7. dCTP aminohydrolase (dUMP-forming)
   2 H2O + dCTP → PPi + NH3 + dump  (cytosol)

8. 5,10-methylenetetrahydrofolate,FADH2:dUMP C-methyltransferase
   5-10-Methylenetetrahydrofolate + dump + fadh2 → FAD + Tetrahydrofolate + dtmp  (cytosol)

9. N-Carbamoyl-beta-alanine amidohydrolase
   H2O + 3-Ureidopropanoate → CO2 + NH3 + ala-B  (cytosol)